A KEGG organism pathway
Organism: Phaeobacter piscinae (Prokaryotes > Bacteria > Alphaproteobacteria > Phaeobacter) (part 7 of 9)
Derived from the reference map by orthology, which does not show that the pathway is active here.

Further reactions:
Glycine <=> L-2-Amino-3-oxobutanoic acid. Acetyl-CoA + Glycine <=> CoA + L-2-Amino-3-oxobutanoic acid (R00371, EC 2.3.1.29). Catalysed by glycine C-acetyltransferase: kbl (PhaeoP14_03240).
Glycine <=> L-Threonine. L-Threonine <=> Glycine + Acetaldehyde (R00751, EC 4.1.2.48). Catalysed by threonine aldolase: ltaE (PhaeoP14_02287).
L-Threonine <=> L-2-Amino-3-oxobutanoic acid. L-Threonine + NAD+ <=> L-2-Amino-3-oxobutanoic acid + NADH + H+ (R01465, EC 1.1.1.103). Catalysed by threonine 3-dehydrogenase: PhaeoP14_03239.
Pyruvate <=> (S)-Lactate. (S)-Lactate + 2 Ferricytochrome c <=> Pyruvate + 2 Ferrocytochrome c + 2 H+ (R00196, EC 1.1.2.3). Catalysed by L-lactate dehydrogenase (cytochrome): lldD1 (PhaeoP14_00411), lldD2 (PhaeoP14_00863).
Acetate <=> Acetyl adenylate. ATP + Acetate <=> Diphosphate + Acetyl adenylate (R00316, EC 6.2.1.1). Catalysed by acetyl-CoA synthetase: PhaeoP14_00949, acs.
Acetyl adenylate <=> Acetyl-CoA. Acetyl adenylate + CoA <=> AMP + Acetyl-CoA (R00236, EC 6.2.1.1). Catalysed by acetyl-CoA synthetase: PhaeoP14_00949, acs.
Acetaldehyde <=> Acetate. Acetaldehyde + NAD+ + H2O <=> Acetate + NADH + H+ (R00710, EC 1.2.1.3). Catalysed by aldehyde dehydrogenase (NAD+): PhaeoP14_00036, PhaeoP14_03080, PhaeoP14_03101, betB, PhaeoP14_03605, PhaeoP14_03820.
Methylphosphonate <=> alpha-D-Ribose 1-methylphosphonate 5-triphosphate. ATP + Methylphosphonate <=> alpha-D-Ribose 1-methylphosphonate 5-triphosphate + Adenine (R10185, EC 2.7.8.37). Catalysed by alpha-D-ribose 1-methylphosphonate 5-triphosphate synthase subunit PhnL: phnL (PhaeoP14_00346); alpha-D-ribose 1-methylphosphonate 5-triphosphate synthase subunit PhnI: phnI (PhaeoP14_00343); alpha-D-ribose 1-methylphosphonate 5-triphosphate synthase subunit PhnH: PhaeoP14_00342; alpha-D-ribose 1-methylphosphonate 5-triphosphate synthase subunit PhnG: phnG (PhaeoP14_00341).
alpha-D-Ribose 1-methylphosphonate 5-triphosphate <=> alpha-D-Ribose 1-methylphosphonate 5-phosphate. alpha-D-Ribose 1-methylphosphonate 5-triphosphate + H2O <=> alpha-D-Ribose 1-methylphosphonate 5-phosphate + Diphosphate (R10186, EC 3.6.1.63). Catalysed by alpha-D-ribose 1-methylphosphonate 5-triphosphate diphosphatase: phnM (PhaeoP14_00349), PhaeoP14_02274.
alpha-D-Ribose 1-methylphosphonate 5-phosphate <=> alpha-D-Ribose 1,2-cyclic phosphate 5-phosphate. alpha-D-Ribose 1-methylphosphonate 5-phosphate + S-Adenosyl-L-methionine + Reduced acceptor <=> alpha-D-Ribose 1,2-cyclic phosphate 5-phosphate + Methane + L-Methionine + 5'-Deoxyadenosine + Acceptor (R10204, EC 4.7.1.1). Catalysed by alpha-D-ribose 1-methylphosphonate 5-phosphate C-P lyase: phnJ (PhaeoP14_00344).
alpha-D-Ribose 1,2-cyclic phosphate 5-phosphate <=> D-Ribose 1,5-bisphosphate. alpha-D-Ribose 1,2-cyclic phosphate 5-phosphate + H2O <=> D-Ribose 1,5-bisphosphate (R10205, EC 3.1.4.55). Catalysed by phosphoribosyl 1,2-cyclic phosphate phosphodiesterase: PhaeoP14_00719.
D-Ribose 1,5-bisphosphate <=> 5-Phospho-alpha-D-ribose 1-diphosphate. D-Ribose 1,5-bisphosphate + ATP <=> 5-Phospho-alpha-D-ribose 1-diphosphate + ADP (R06836, EC 2.7.4.23). Catalysed by ribose 1,5-bisphosphokinase: PhaeoP14_00347.
Pyruvate <=> (R)-Lactate. (R)-Lactate + 2 Ferricytochrome c <=> Pyruvate + 2 Ferrocytochrome c + 2 H+ (R00197, EC 1.1.2.4). Catalysed by D-lactate dehydrogenase (cytochrome): PhaeoP14_02585.
Pyruvate <=> Acetyl-CoA. Pyruvate + CoA + NAD+ <=> Acetyl-CoA + CO2 + NADH + H+ (R00209, EC 1.2.1.104). Catalysed by pyruvate dehydrogenase E1 component subunit alpha: pdhA_1 (PhaeoP14_01653); pyruvate dehydrogenase E1 component subunit beta: pdhB_1 (PhaeoP14_01654); pyruvate dehydrogenase E1 component: PhaeoP14_01561; dihydrolipoyl dehydrogenase: lpd2, lpdA2, lpdA; pyruvate dehydrogenase E2 component (dihydrolipoyllysine-residue acetyltransferase): pdhC (PhaeoP14_01655).
Pyruvate <=> L-Cysteine. L-Cysteine + H2O <=> Hydrogen sulfide + Pyruvate + Ammonia (R00782, EC 4.4.1.13). Catalysed by cysteine-S-conjugate beta-lyase: patB.
L-Cystine <=> Thiocysteine. L-Cystine + H2O <=> Pyruvate + Ammonia + Thiocysteine (R02408, EC 4.4.1.13). Catalysed by cysteine-S-conjugate beta-lyase: patB.
L-Cysteate <=> 3-Sulfopyruvate. L-Cysteate + 2-Oxoglutarate <=> 3-Sulfopyruvate + L-Glutamate (R02433, EC 2.6.1.1). Catalysed by aspartate aminotransferase: aatA_1, aatA_2; aspartate aminotransferase: tyrB.
Pyruvate <=> D-Alanine. D-Alanine + 2-Oxoglutarate <=> Pyruvate + D-Glutamate (R01148, EC 2.6.1.21). Catalysed by D-alanine transaminase: dat.
D-Alanine <=> D-Alanyl-D-alanine. ATP + 2 D-Alanine <=> ADP + Orthophosphate + D-Alanyl-D-alanine (R01150, EC 6.3.2.4). Catalysed by D-alanine-D-alanine ligase: ddl (PhaeoP14_00886).
Pyruvate <=> D-Alanine. D-Amino acid + Pyruvate <=> 2-Oxo acid + D-Alanine (R01344, EC 2.6.1.21). Catalysed by D-alanine transaminase: dat.
Pyruvate <=> Mercaptopyruvate. Mercaptopyruvate + Thioredoxin <=> Hydrogen sulfide + Pyruvate + Thioredoxin disulfide (R03105, EC 2.8.1.2). Catalysed by thiosulfate/3-mercaptopyruvate sulfurtransferase: PhaeoP14_02714.
3-Sulfinylpyruvate <=> 3-Sulfino-L-alanine. 3-Sulfino-L-alanine + 2-Oxoglutarate <=> 3-Sulfinylpyruvate + L-Glutamate (R02619, EC 2.6.1.1). Catalysed by aspartate aminotransferase: aatA_1, aatA_2; aspartate aminotransferase: tyrB.
L-Cysteine + [Enzyme]-cysteine <=> [Enzyme]-S-sulfanylcysteine. [Enzyme]-cysteine + L-Cysteine <=> [Enzyme]-S-sulfanylcysteine + L-Alanine (R07460, EC 2.8.1.7). Catalysed by cysteine desulfurase: PhaeoP14_01440.
Sulfoacetaldehyde <=> Acetyl phosphate. Sulfoacetaldehyde + Orthophosphate <=> Acetyl phosphate + Sulfite (R05651, EC 2.3.3.15). Catalysed by sulfoacetaldehyde acetyltransferase: xsc (PhaeoP14_02655).
Taurine <=> Sulfoacetaldehyde. Taurine + Pyruvate <=> Sulfoacetaldehyde + L-Alanine (R05652, EC 2.6.1.77). Catalysed by taurine-pyruvate aminotransferase: tpa (PhaeoP14_02649).
Mercaptopyruvate <=> L-Cysteine. L-Cysteine + 2-Oxoglutarate <=> Mercaptopyruvate + Glutamate (R00896, EC 2.6.1.1). Catalysed by aspartate aminotransferase: aatA_1, aatA_2; aspartate aminotransferase: tyrB.
Phosphoenolpyruvate <=> Pyruvate. Nucleoside triphosphate + Pyruvate <=> NDP + Phosphoenolpyruvate (R02320, EC 2.7.1.40). Catalysed by pyruvate kinase: pykA.
Oxaloacetate <=> L-Aspartate. L-Aspartate + H2O + Oxygen <=> Oxaloacetate + Ammonia + Hydrogen peroxide (R00357, EC 1.4.3.16). Catalysed by L-aspartate oxidase: PhaeoP14_02520.
Glyoxylate <=> Glycolate. Glycolate + NAD+ <=> Glyoxylate + NADH + H+ (R00717, EC 1.1.1.26). Catalysed by glyoxylate reductase: gyaR2.
2-Oxoglutarate <=> Succinyl-CoA. 2-Oxoglutarate + CoA + NAD+ <=> Succinyl-CoA + CO2 + NADH + H+ (R08549, EC 1.2.1.105). Catalysed by 2-oxoglutarate dehydrogenase E1 component: sucA; dihydrolipoyl dehydrogenase: lpd2, lpdA2, lpdA; 2-oxoglutarate dehydrogenase E2 component (dihydrolipoamide succinyltransferase): sucB.
D-Glutamate <=> D-Glutamine. D-Glutamine + H2O <=> D-Glutamate + Ammonia (R01579, EC 3.5.1.2). Catalysed by glutaminase: glsA; phosphoribosylformylglycinamidine synthase subunit PurQ / glutaminase: purQ.
Long-chain acyl-[acyl-carrier protein] <=> 5'-Methylthioadenosine. Acyl-[acyl-carrier protein] + S-Adenosyl-L-methionine <=> Acyl-carrier protein + 5'-Methylthioadenosine + N-Acyl-L-homoserine lactone (R08940, EC 2.3.1.184). Catalysed by acyl homoserine lactone synthase: raiI (PhaeoP14_00306).
Succinate semialdehyde <=> 2,4-Dihydroxyhept-2-enedioate. Succinate semialdehyde + Pyruvate <=> 2,4-Dihydroxyhept-2-enedioate (R01647, EC 4.1.2.52). Catalysed by 4-hydroxy-2-oxoheptanedioate aldolase: hpcH (PhaeoP14_00108).
2-Methylpropanoyl-CoA <=> 2-Methylprop-2-enoyl-CoA. 2-Methylpropanoyl-CoA + Acceptor <=> 2-Methylprop-2-enoyl-CoA + Reduced acceptor (R02661, EC 1.3.8.7). Catalysed by acyl-CoA dehydrogenase: PhaeoP14_00481, PhaeoP14_01125, acdA3.
2-Methylprop-2-enoyl-CoA <=> (S)-3-Hydroxyisobutyryl-CoA. 2-Methylprop-2-enoyl-CoA + H2O <=> (S)-3-Hydroxyisobutyryl-CoA (R04224, EC 4.2.1.17). Catalysed by 3-hydroxyacyl-CoA dehydrogenase / enoyl-CoA hydratase / 3-hydroxybutyryl-CoA epimerase: fadJ.
(S)-3-Hydroxyisobutyrate <=> (S)-Methylmalonate semialdehyde. (S)-3-Hydroxyisobutyrate + NAD+ <=> (S)-Methylmalonate semialdehyde + NADH + H+ (R05066, EC 1.1.1.31). Catalysed by 3-hydroxyisobutyrate dehydrogenase: PhaeoP14_00638, mmsB (PhaeoP14_01634).
(S)-Methylmalonate semialdehyde <=> Propanoyl-CoA. (S)-Methylmalonate semialdehyde + CoA + NAD+ <=> Propanoyl-CoA + CO2 + NADH + H+ (R00935, EC 1.2.1.27). Catalysed by malonate-semialdehyde dehydrogenase (acetylating) / methylmalonate-semialdehyde dehydrogenase: mmsA.
(S)-Methylmalonate semialdehyde <=> Methylmalonate. (S)-Methylmalonate semialdehyde + NAD+ + H2O <=> Methylmalonate + NADH + H+ (R03869, EC 1.2.1.3). Catalysed by aldehyde dehydrogenase (NAD+): PhaeoP14_00036, PhaeoP14_03080, PhaeoP14_03101, betB, PhaeoP14_03605, PhaeoP14_03820.
Phenylpyruvate <=> 2-Hydroxyphenylacetate. Phenylpyruvate + Oxygen <=> 2-Hydroxyphenylacetate + CO2 (R01372, EC 1.13.11.27). Catalysed by 4-hydroxyphenylpyruvate dioxygenase: hpd.
D-Phenylalanine <=> Phenylpyruvate. D-Phenylalanine + 2-Oxoglutarate <=> Phenylpyruvate + D-Glutamate (R01582, EC 2.6.1.21). Catalysed by D-alanine transaminase: dat.
2-Phenylacetamide <=> Phenylacetic acid. 2-Phenylacetamide + H2O <=> Phenylacetic acid + Ammonia (R02540, EC 3.5.1.4). Catalysed by amidase: PhaeoP14_01109, PhaeoP14_01838.
Benzene-1,2,4-triol <=> 2-Maleylacetate. Benzene-1,2,4-triol + Oxygen <=> 2-Maleylacetate (R03891, EC 1.13.11.37). Catalysed by hydroxyquinol 1,2-dioxygenase: PhaeoP14_02544.
Benzene-1,2,4-triol <=> 3-Hydroxy-cis,cis-muconate. Benzene-1,2,4-triol + Oxygen <=> 3-Hydroxy-cis,cis-muconate (R04061, EC 1.13.11.37). Catalysed by hydroxyquinol 1,2-dioxygenase: PhaeoP14_02544.
3-Fumarylpyruvate <=> Fumarate + Pyruvate. 3-Fumarylpyruvate + H2O <=> Fumarate + Pyruvate (R01085, EC 3.7.1.20). Catalysed by fumarylpyruvate hydrolase: PhaeoP14_03198.
L-Phenylalanine <=> 2-Phenylacetamide. L-Phenylalanine + Oxygen <=> 2-Phenylacetamide + CO2 (R00698, EC 1.11.1.21). Catalysed by catalase-peroxidase: katG (PhaeoP14_03840).
L-Phenylalanine <=> Phenethylamine. L-Phenylalanine <=> Phenethylamine + CO2 (R00699, EC 4.1.1.28). Catalysed by aromatic-L-amino-acid/L-tryptophan decarboxylase: PhaeoP14_00109, PhaeoP14_01943.
Mandelonitrile <=> Prunasin. Prunasin + H2O <=> Mandelonitrile + D-Glucose (R02558, EC 3.2.1.21). Catalysed by beta-glucosidase: bglA (PhaeoP14_00705).
Prunasin <=> Amygdalin. Prunasin + D-Glucose <=> Amygdalin + H2O (R02985, EC 3.2.1.21). Catalysed by beta-glucosidase: bglA.
Quercetin <=> Isoquercitrin. Isoquercitrin + H2O <=> Quercetin + beta-D-Glucose (R13065, EC 3.2.1.21). Catalysed by beta-glucosidase: bglA.
4-Coumaryl alcohol <=> p-Hydroxyphenyl lignin (R04007, EC 1.11.1.21). Catalysed by catalase-peroxidase: katG.
Coniferyl alcohol <=> Guaiacyl lignin (R02596, EC 1.11.1.21). Catalysed by catalase-peroxidase: katG.
Sinapyl alcohol <=> Syringyl lignin (R03919, EC 1.11.1.21). Catalysed by catalase-peroxidase: katG.
Itaconate <=> Itaconyl-CoA. ATP + Itaconate + CoA <=> ADP + Orthophosphate + Itaconyl-CoA (R02404, EC 6.2.1.5). Catalysed by succinyl-CoA synthetase alpha subunit: sucD; succinyl-CoA synthetase beta subunit: sucC.
2-Deoxy-5-keto-D-gluconic acid 6-phosphate <=> 2-Deoxy-5-keto-D-gluconic acid. 2-Deoxy-5-keto-D-gluconic acid + ATP <=> 2-Deoxy-5-keto-D-gluconic acid 6-phosphate + ADP (R05661, EC 2.7.1.92). Catalysed by 5-dehydro-2-deoxygluconokinase: PhaeoP14_00644.
GTP <=> GMP. GTP + H2O <=> GMP + Diphosphate (R00426, EC 3.6.1.9). Catalysed by nucleoside triphosphate diphosphatase: mazG.
GTP <=> Guanosine 3'-diphosphate 5'-triphosphate. ATP + GTP <=> AMP + Guanosine 3'-diphosphate 5'-triphosphate (R00429, EC 2.7.6.5). Catalysed by GTP diphosphokinase / guanosine-3',5'-bis(diphosphate) 3'-diphosphatase: spoT (PhaeoP14_02952).
Guanosine 3'-diphosphate 5'-triphosphate <=> Guanosine 3',5'-bis(diphosphate). Guanosine 3'-diphosphate 5'-triphosphate + H2O <=> Guanosine 3',5'-bis(diphosphate) + Orthophosphate (R03409, EC 3.6.1.11, 3.6.1.40). Catalysed by exopolyphosphatase / guanosine-5'-triphosphate,3'-diphosphate pyrophosphatase: PhaeoP14_01509, PhaeoP14_01956.
Guanosine 3',5'-bis(diphosphate) <=> GDP. Guanosine 3',5'-bis(diphosphate) + H2O <=> GDP + Diphosphate (R00336, EC 3.1.7.2). Catalysed by GTP diphosphokinase / guanosine-3',5'-bis(diphosphate) 3'-diphosphatase: spoT.
GDP <=> GTP. GTP + Pyruvate <=> GDP + Phosphoenolpyruvate (R00430, EC 2.7.1.40). Catalysed by pyruvate kinase: pykA.
GTP <=> 3',5'-Cyclic GMP. GTP <=> 3',5'-Cyclic GMP + Diphosphate (R00434, EC 4.6.1.1). Catalysed by adenylate cyclase: PhaeoP14_01564, PhaeoP14_03007, PhaeoP14_03072, PhaeoP14_03154, PhaeoP14_03160, PhaeoP14_03711.
Guanine <=> GMP. GMP + Diphosphate <=> Guanine + 5-Phospho-alpha-D-ribose 1-diphosphate (R01229, EC 2.4.2.22, 2.4.2.8). Catalysed by hypoxanthine phosphoribosyltransferase: hpt (PhaeoP14_01375); xanthine phosphoribosyltransferase: gpt (PhaeoP14_01583).
Xanthine <=> Xanthosine 5'-phosphate. Xanthosine 5'-phosphate + Diphosphate <=> Xanthine + 5-Phospho-alpha-D-ribose 1-diphosphate (R02142, EC 2.4.2.22, 2.4.2.8). Catalysed by hypoxanthine phosphoribosyltransferase: hpt; xanthine phosphoribosyltransferase: gpt.
Xanthosine 5'-phosphate <=> Xanthosine. Xanthosine 5'-phosphate + H2O <=> Xanthosine + Orthophosphate (R02719, EC 3.1.3.5). Catalysed by 5'/3'-nucleotidase: surE; 5'-nucleotidase / UDP-sugar diphosphatase: PhaeoP14_01136.
Xanthosine <=> Xanthine. Xanthosine + Orthophosphate <=> Xanthine + alpha-D-Ribose 1-phosphate (R02297, EC 2.4.2.1). Catalysed by purine-nucleoside phosphorylase: deoD.
dGTP <=> dGMP. dGTP + H2O <=> dGMP + Diphosphate (R01855, EC 3.6.1.-). Catalysed by XTP/dITP diphosphohydrolase: rdgB (PhaeoP14_03313).
dGTP <=> Deoxyguanosine. dGTP + H2O <=> Deoxyguanosine + Triphosphate (R01856, EC 3.1.5.1). Catalysed by dGTPase: PhaeoP14_01029, PhaeoP14_03688.
Deoxyguanosine <=> dGMP. dGMP + H2O <=> Deoxyguanosine + Orthophosphate (R01968, EC 3.1.3.5, 3.1.3.89). Catalysed by 5'/3'-nucleotidase: surE; 5'-nucleotidase: PhaeoP14_03349; 5'-nucleotidase / UDP-sugar diphosphatase: PhaeoP14_01136.
Deoxyguanosine <=> Guanine. Deoxyguanosine + Orthophosphate <=> Guanine + 2-Deoxy-D-ribose 1-phosphate (R01969, EC 2.4.2.1). Catalysed by purine-nucleoside phosphorylase: deoD.
Dihydrofolate <=> Folate. Dihydrofolate + NAD+ <=> Folate + NADH + H+ (R02235, EC 1.5.1.3). Catalysed by dihydrofolate reductase: folA_2.
Folate <=> Tetrahydrofolate. Tetrahydrofolate + 2 NAD+ <=> Folate + 2 NADH + 2 H+ (R00937, EC 1.5.1.3). Catalysed by dihydrofolate reductase: folA_2.
Folinic acid <=> 5,10-Methenyltetrahydrofolate. ATP + Folinic acid + H+ <=> ADP + Orthophosphate + 5,10-Methenyltetrahydrofolate (R02301, EC 6.3.3.2). Catalysed by 5-formyltetrahydrofolate cyclo-ligase: PhaeoP14_01995.
Tetrahydrofolate <=> 10-Formyltetrahydrofolate. L-Methionyl-tRNA + 10-Formyltetrahydrofolate <=> Tetrahydrofolate + N-Formylmethionyl-tRNA (R03940, EC 2.1.2.9). Catalysed by methionyl-tRNA formyltransferase: fmt (PhaeoP14_02963).
Tetrahydrofolate <=> 5,10-Methenyltetrahydrofolate. 5'-Phosphoribosylglycinamide + 5,10-Methenyltetrahydrofolate + H2O <=> 5'-Phosphoribosyl-N-formylglycinamide + Tetrahydrofolate (R04326, EC 2.1.2.2). Catalysed by phosphoribosylglycinamide formyltransferase 1: purN.
Folate <=> Tetrahydrofolate. Tetrahydrofolate + 2 NADP+ <=> Folate + 2 NADPH + 2 H+ (R00940, EC 1.5.1.3). Catalysed by dihydrofolate reductase: folA_2.
Dihydrofolate <=> Folate. Dihydrofolate + NADP+ <=> Folate + NADPH + H+ (R02236, EC 1.5.1.3). Catalysed by dihydrofolate reductase: folA_2.
L-Methionine <=> Methanethiol. O-Acetyl-L-homoserine + Methanethiol <=> L-Methionine + Acetate (R00651, EC 2.5.1.49). Catalysed by O-acetylhomoserine (thiol)-lyase: PhaeoP14_00685.
Methanethiol <=> Hydrogen sulfide. Methanethiol + Oxygen + H2O <=> Hydrogen sulfide + Formaldehyde + Hydrogen peroxide (R01851, EC 1.8.3.4). Catalysed by methanethiol oxidase: PhaeoP14_00636, PhaeoP14_03568.
Thiosulfate <=> Sulfite. Thiosulfate + Cyanide ion <=> Sulfite + Thiocyanate (R01931, EC 2.8.1.1). Catalysed by thiosulfate/3-mercaptopyruvate sulfurtransferase: PhaeoP14_02714.
AMP <=> Adenine. AMP + H2O <=> Adenine + D-Ribose 5-phosphate (R00182, EC 3.2.2.4). Catalysed by AMP nucleosidase: amn (PhaeoP14_03232).
Adenosine <=> Adenine. Adenosine + Orthophosphate <=> Adenine + alpha-D-Ribose 1-phosphate (R01561, EC 2.4.2.1). Catalysed by purine-nucleoside phosphorylase: deoD; purine-nucleoside/S-methyl-5'-thioadenosine phosphorylase / adenosine deaminase: PhaeoP14_02260.
AMP <=> Adenine. AMP + Diphosphate <=> Adenine + 5-Phospho-alpha-D-ribose 1-diphosphate (R00190, EC 2.4.2.7). Catalysed by adenine phosphoribosyltransferase: apt (PhaeoP14_00559).
ATP <=> AMP. ATP + H2O <=> AMP + Diphosphate (R00087, EC 3.6.1.9). Catalysed by nucleoside triphosphate diphosphatase: mazG.
ATP <=> 3',5'-Cyclic AMP. ATP <=> 3',5'-Cyclic AMP + Diphosphate (R00089, EC 4.6.1.1). Catalysed by adenylate cyclase: PhaeoP14_01564, PhaeoP14_03007, PhaeoP14_03072, PhaeoP14_03154, PhaeoP14_03160, PhaeoP14_03711.
dATP <=> dADP. dATP + Pyruvate <=> dADP + Phosphoenolpyruvate (R01138, EC 2.7.1.40). Catalysed by pyruvate kinase: pykA.
dADP <=> dAMP. ATP + dAMP <=> ADP + dADP (R01547, EC 2.7.4.3). Catalysed by adenylate kinase: adk2, adk1.
dAMP <=> Deoxyadenosine. dAMP + H2O <=> Deoxyadenosine + Orthophosphate (R02088, EC 3.1.3.5, 3.1.3.89). Catalysed by 5'/3'-nucleotidase: surE; 5'-nucleotidase: PhaeoP14_03349; 5'-nucleotidase / UDP-sugar diphosphatase: PhaeoP14_01136.
Deoxyadenosine <=> Adenine. Deoxyadenosine + Orthophosphate <=> Adenine + 2-Deoxy-D-ribose 1-phosphate (R02557, EC 2.4.2.1). Catalysed by purine-nucleoside phosphorylase: deoD.
Sulfite <=> Sulfate. Sulfite + Quinone + H2O <=> Sulfate + Hydroquinone (R11487, EC 1.8.5.6). Catalysed by sulfite dehydrogenase (quinone) subunit SoeA: PhaeoP14_02660; sulfite dehydrogenase (quinone) subunit SoeB: PhaeoP14_02661; sulfite dehydrogenase (quinone) subunit SoeC: PhaeoP14_02662.
L-Methionine <=> Methanethiol. L-Methionine + H2O <=> Methanethiol + Ammonia + 2-Oxobutanoate (R00654, EC 4.4.1.11). Catalysed by methionine-gamma-lyase: mdeA (PhaeoP14_01562).
L-Methionine <=> L-Methionine S-oxide. L-Methionine + Thioredoxin disulfide + H2O <=> L-Methionine S-oxide + Thioredoxin (R02025, EC 1.8.4.14). Catalysed by L-methionine (R)-S-oxide reductase: PhaeoP14_03115.
Cob(I)yrinate a,c diamide <=> Adenosyl cobyrinate a,c diamide. Cob(I)yrinate a,c diamide + ATP <=> Adenosyl cobyrinate a,c diamide + Triphosphate (R05220, EC 2.5.1.17). Catalysed by cob(I)alamin adenosyltransferase: PhaeoP14_02927; cob(I)alamin adenosyltransferase: cobO.
1-(5'-Phosphoribosyl)-5-amino-4-imidazolecarboxamide <=> 5-Amino-4-imidazolecarboxyamide. 1-(5'-Phosphoribosyl)-5-amino-4-imidazolecarboxamide + Diphosphate <=> 5-Amino-4-imidazolecarboxyamide + 5-Phospho-alpha-D-ribose 1-diphosphate (R04378, EC 2.4.2.7). Catalysed by adenine phosphoribosyltransferase: apt.
Hypoxanthine <=> Adenine. Adenine + H2O <=> Hypoxanthine + Ammonia (R01244, EC 3.5.4.2). Catalysed by adenine deaminase: ade (PhaeoP14_03231).
Hypoxanthine <=> Deoxyinosine. Deoxyinosine + Orthophosphate <=> Hypoxanthine + 2-Deoxy-D-ribose 1-phosphate (R02748, EC 2.4.2.1). Catalysed by purine-nucleoside phosphorylase: deoD.
IMP <=> Hypoxanthine. IMP + Diphosphate <=> Hypoxanthine + 5-Phospho-alpha-D-ribose 1-diphosphate (R01132, EC 2.4.2.8). Catalysed by hypoxanthine phosphoribosyltransferase: hpt.
Dimethylallyl diphosphate <=> tRNA containing 6-isopentenyladenosine. Dimethylallyl diphosphate + tRNA adenine <=> Diphosphate + tRNA containing 6-isopentenyladenosine (R01122, EC 2.5.1.75). Catalysed by tRNA dimethylallyltransferase: miaA (PhaeoP14_01323).
3-Methyl-2-oxobutanoic acid <=> L-Valine. L-Valine + H2O + NAD+ <=> 3-Methyl-2-oxobutanoic acid + Ammonia + NADH + H+ (R01434, EC 1.4.1.9). Catalysed by leucine dehydrogenase: ldh (PhaeoP14_01857).
3-Methyl-2-oxobutanoic acid <=> [Dihydrolipoyllysine-residue (2-methylpropanoyl)transferase] S-(2-methylpropanoyl)dihydrolipoyllysine. 3-Methyl-2-oxobutanoic acid + Enzyme N6-(lipoyl)lysine <=> [Dihydrolipoyllysine-residue (2-methylpropanoyl)transferase] S-(2-methylpropanoyl)dihydrolipoyllysine + CO2 (R01701, EC 1.2.4.4). Catalysed by 2-oxoisovalerate dehydrogenase E1 component: PhaeoP14_03162.
2-Oxobutanoate <=> 2-(alpha-Hydroxypropyl)thiamine diphosphate. 2-Oxobutanoate + Thiamin diphosphate <=> 2-(alpha-Hydroxypropyl)thiamine diphosphate + CO2 (R10996, EC 1.2.4.4). Catalysed by 2-oxoisovalerate dehydrogenase E1 component: PhaeoP14_03162.
2-(alpha-Hydroxypropyl)thiamine diphosphate <=> Enzyme N6-(S-propyldihydrolipoyl)lysine. 2-(alpha-Hydroxypropyl)thiamine diphosphate + Enzyme N6-(lipoyl)lysine <=> Enzyme N6-(S-propyldihydrolipoyl)lysine + Thiamin diphosphate (R10997, EC 1.2.4.4). Catalysed by 2-oxoisovalerate dehydrogenase E1 component: PhaeoP14_03162.
(S)-3-Methyl-2-oxopentanoic acid <=> L-Isoleucine. L-Isoleucine + NAD+ + H2O <=> (S)-3-Methyl-2-oxopentanoic acid + Ammonia + NADH + H+ (R02196, EC 1.4.1.9). Catalysed by leucine dehydrogenase: ldh.
(S)-3-Methyl-2-oxopentanoic acid <=> [Dihydrolipoyllysine-residue (2-methylpropanoyl)transferase] S-(2-methylbutanoyl)dihydrolipoyllysine. (S)-3-Methyl-2-oxopentanoic acid + Enzyme N6-(lipoyl)lysine <=> [Dihydrolipoyllysine-residue (2-methylpropanoyl)transferase] S-(2-methylbutanoyl)dihydrolipoyllysine + CO2 (R04225, EC 1.2.4.4). Catalysed by 2-oxoisovalerate dehydrogenase E1 component: PhaeoP14_03162.
alpha-D-Glucose <=> D-Fructose (R00878, EC 5.3.1.5). Catalysed by xylose isomerase: xylA (PhaeoP14_01303).
D-Fructose <=> D-Fructose 6-phosphate. ATP + D-Fructose <=> ADP + D-Fructose 6-phosphate (R00760, EC 2.7.1.4). Catalysed by fructokinase: frk (PhaeoP14_02564).
D-Fructose 1-phosphate <=> Glycerone phosphate. D-Fructose 1-phosphate <=> Glycerone phosphate + D-Glyceraldehyde (R02568, EC 4.1.2.13). Catalysed by fructose-bisphosphate aldolase, class I: fda; fructose-bisphosphate aldolase, class II: PhaeoP14_00642.
D-Mannose <=> D-Mannose 6-phosphate. Protein N(pi)-phospho-L-histidine + D-Mannose <=> Protein histidine + D-Mannose 6-phosphate (R02630, EC 2.7.1.191). Catalysed by mannose PTS system EIIA component: PhaeoP14_02934.
alpha-D-Glucose <=> beta-D-Glucose (R01602, EC 5.1.3.3). Catalysed by aldose 1-epimerase: PhaeoP14_03500.
beta-D-Glucose <=> beta-D-Glucose 6-phosphate. ATP + beta-D-Glucose <=> ADP + beta-D-Glucose 6-phosphate (R01600, EC 2.7.1.2). Catalysed by glucokinase: glk.
CTP <=> CMP. CTP + H2O <=> CMP + Diphosphate (R00515, EC 3.6.1.9, 3.6.1.-). Catalysed by nucleoside triphosphate diphosphatase: mazG; nucleoside triphosphate pyrophosphatase: PhaeoP14_00134, PhaeoP14_03323.
CMP <=> Cytidine. CMP + H2O <=> Cytidine + Orthophosphate (R00511, EC 3.1.3.5). Catalysed by 5'/3'-nucleotidase: surE; 5'-nucleotidase / UDP-sugar diphosphatase: PhaeoP14_01136.
Cytidine <=> Uridine. Cytidine + H2O <=> Uridine + Ammonia (R01878, EC 3.5.4.5). Catalysed by cytidine deaminase: cdd (PhaeoP14_01113).
Uracil <=> Cytosine. Cytosine + H2O <=> Uracil + Ammonia (R00974, EC 3.5.4.1). Catalysed by cytosine/creatinine deaminase: codA (PhaeoP14_02441).
Uracil <=> Pseudouridine 5'-phosphate. Uracil + D-Ribose 5-phosphate <=> Pseudouridine 5'-phosphate + H2O (R01055, EC 4.2.1.70). Catalysed by pseudouridylate synthase: PhaeoP14_01409.
CDP <=> CMP. ATP + CMP <=> ADP + CDP (R00512, EC 2.7.4.25). Catalysed by CMP/dCMP kinase: cmk (PhaeoP14_00401).
dCTP <=> dUTP. dCTP + H2O <=> dUTP + Ammonia (R02325, EC 3.5.4.13). Catalysed by dCTP deaminase: PhaeoP14_01037.
dUDP <=> dUMP. ATP + dUMP <=> ADP + dUDP (R02098, EC 2.7.4.9). Catalysed by dTMP kinase: PhaeoP14_00722.
D-Lysine <=> 6-Amino-2-oxohexanoate. D-Lysine + 2-Oxo acid <=> 6-Amino-2-oxohexanoate + D-Amino acid (R02851, EC 2.6.1.21). Catalysed by D-alanine transaminase: dat.
L-Serine <=> Dehydroalanine. L-Serine <=> Dehydroalanine + H2O (R00590, EC 4.3.1.17). Catalysed by L-serine dehydratase: tdcG.
L-Serine <=> 5,10-Methylenetetrahydromethanopterin. L-Serine + 5,6,7,8-Tetrahydromethanopterin <=> 5,10-Methylenetetrahydromethanopterin + Glycine + H2O (R09099, EC 2.1.2.1). Catalysed by glycine hydroxymethyltransferase: glyA, PhaeoP14_02244.
N-Acetyl-D-glucosamine <=> N-Acetyl-alpha-D-glucosamine 1-phosphate. N-Acetyl-D-glucosamine + ATP <=> N-Acetyl-alpha-D-glucosamine 1-phosphate + ADP (R08968, EC 2.7.1.162, 2.7.1.-). Catalysed by N-acetylmuramate 1-kinase: PhaeoP14_03343.
Chitobiose <=> N-Acetyl-D-glucosamine. Chitobiose + H2O <=> 2 N-Acetyl-D-glucosamine (R00022, EC 3.2.1.52). Catalysed by beta-N-acetylhexosaminidase: PhaeoP14_01033.
Uroporphyrinogen I <=> Coproporphyrinogen I. Uroporphyrinogen I <=> Coproporphyrinogen I + 4 CO2 (R04972, EC 4.1.1.37). Catalysed by uroporphyrinogen decarboxylase: hemE.
Heme <=> Heme O. Heme + H2O + trans,trans-Farnesyl diphosphate <=> Heme O + Diphosphate (R07411, EC 2.5.1.141). Catalysed by heme o synthase: ctaB (PhaeoP14_00548).
Heme O <=> Heme A. Heme O + H2O + 2 Acceptor <=> Heme A + 2 Reduced acceptor (R07412, EC 1.17.99.9). Catalysed by heme a synthase: ctaA (PhaeoP14_01415).
Hydroxyproline <=> L-1-Pyrroline-3-hydroxy-5-carboxylate. Hydroxyproline + NAD+ <=> L-1-Pyrroline-3-hydroxy-5-carboxylate + NADH + H+ (R03291, EC 1.5.1.2). Catalysed by pyrroline-5-carboxylate reductase: proC.
Hydroxyproline <=> L-1-Pyrroline-3-hydroxy-5-carboxylate. Hydroxyproline + NADP+ <=> L-1-Pyrroline-3-hydroxy-5-carboxylate + NADPH + H+ (R03293, EC 1.5.1.2). Catalysed by pyrroline-5-carboxylate reductase: proC.
alpha-D-Ribose 1-phosphate <=> D-Ribose 5-phosphate (R01057, EC 5.4.2.2, 5.4.2.7). Catalysed by phosphopentomutase: deoB (PhaeoP14_01115); phosphomannomutase / phosphoglucomutase: algC.
UMP <=> UTP. UTP + H2O <=> UMP + Diphosphate (R00662, EC 3.6.1.9, 3.6.1.-). Catalysed by nucleoside triphosphate diphosphatase: mazG; nucleoside triphosphate pyrophosphatase: PhaeoP14_00134, PhaeoP14_03323.
UMP <=> Uridine. UMP + H2O <=> Uridine + Orthophosphate (R00963, EC 3.1.3.5). Catalysed by 5'/3'-nucleotidase: surE; 5'-nucleotidase / UDP-sugar diphosphatase: PhaeoP14_01136.
UMP <=> Uracil. UMP + Diphosphate <=> Uracil + 5-Phospho-alpha-D-ribose 1-diphosphate (R00966, EC 2.4.2.9). Catalysed by uracil phosphoribosyltransferase: upp (PhaeoP14_01116).
Thiamin diphosphate <=> Thiamin monophosphate. Thiamin diphosphate + H2O <=> Thiamin monophosphate + Orthophosphate (R00615, EC 3.6.1.-). Catalysed by ribosome biogenesis GTPase / thiamine phosphate phosphatase: PhaeoP14_01015.
Thiamin diphosphate <=> Thiamin triphosphate. Thiamin diphosphate + ADP <=> Thiamin triphosphate + AMP (R11319, EC 2.7.4.3). Catalysed by adenylate kinase: adk2, adk1.
Inositol 1-phosphate <=> myo-Inositol. Inositol 1-phosphate + H2O <=> myo-Inositol + Orthophosphate (R01185, EC 3.1.3.25). Catalysed by myo-inositol-1(or 4)-monophosphatase: suhB1, suhB2.
myo-Inositol <=> 2,4,6/3,5-Pentahydroxycyclohexanone. myo-Inositol + NAD+ <=> 2,4,6/3,5-Pentahydroxycyclohexanone + NADH + H+ (R01183, EC 1.1.1.18). Catalysed by myo-inositol 2-dehydrogenase / D-chiro-inositol 1-dehydrogenase: idhA (PhaeoP14_00641), PhaeoP14_01226.
2,4,6/3,5-Pentahydroxycyclohexanone <=> 3D-3,5/4-Trihydroxycyclohexane-1,2-dione. 2,4,6/3,5-Pentahydroxycyclohexanone <=> 3D-3,5/4-Trihydroxycyclohexane-1,2-dione + H2O (R02782, EC 4.2.1.44). Catalysed by inosose dehydratase: PhaeoP14_00647.
3D-3,5/4-Trihydroxycyclohexane-1,2-dione <=> 5-Deoxy-D-glucuronate. 3D-3,5/4-Trihydroxycyclohexane-1,2-dione + H2O <=> 5-Deoxy-D-glucuronate (R08603, EC 3.7.1.22). Catalysed by 3D-(3,5/4)-trihydroxycyclohexane-1,2-dione acylhydrolase (decyclizing): iolD (PhaeoP14_00645).
5-Deoxy-D-glucuronate <=> 2-Deoxy-5-keto-D-gluconic acid (R08503, EC 5.3.1.30). Catalysed by 5-deoxy-glucuronate isomerase: PhaeoP14_00643.
4-Hydroxybenzoate <=> 3,4-Dihydroxybenzoate. 4-Hydroxybenzoate + Oxygen + NADPH + H+ <=> 3,4-Dihydroxybenzoate + NADP+ + H2O (R01298, EC 1.14.13.2). Catalysed by p-hydroxybenzoate 3-monooxygenase: pobA (PhaeoP14_00199).

Name of this pathway: Metabolic pathways - Phaeobacter piscinae
KEGG pathway ppic01100
